Organism: Rattus norvegicus
Category: Metabolic

Description:
A triglyceride (TG, triacylglycerol, TAG, or triacylglyceride) is an ester derived from glycerol and three fatty acids. Triglycerides are the main constituents of body fat in humans and other animals, as well as vegetable fat. They are also present in the blood to enable the bidirectional transference of adipose fat and blood glucose from the liver, and are a major component of human skin oils (Wikipedia). De novo biosynthesis of triglycerides is also known as the phosphatidic acid pathway, and it is mainly associated with the liver and adipose tissue. All membrane-localized enzymes are coloured dark green in the image. First, dihydroxyacetone phosphate (or glycerone phosphate) from glycolysis is used by the cytosolic enzyme glycerol-3-phosphate dehydrogenase [NAD(+)] to synthesize sn-glycerol 3-phosphate. Second, the mitochondrial outer membrane enzyme glycerol-3-phosphate acyltransferase esterifies an acyl-group to the sn-1 position of sn-glycerol 3-phosphate to form 1-acyl-sn-glycerol 3-phosphate (lysophosphatidic acid or LPA). The next three steps are localized to the endoplasmic reticulum membrane. The enzyme 1-acyl-sn-glycerol-3-phosphate acyltransferase converts LPA into phosphatidic acid (1,2-diacyl-sn-glycerol 3-phosphate) by esterifying an acyl-group to the sn-2 position of the glycerol backbone. Next, magnesium-dependent phosphatidate phosphatase catalyzes the conversion of phosphatidic acid into diacylglycerol. Last, the enzyme diacylglycerol O-acyltransferase synthesizes triacylglycerol from diacylglycerol and a fatty acyl-CoA.

Proteins:
Glycerol-3-phosphate dehydrogenase [NAD(+)] (Gpd1l, D3ZAP9); Glycerol-3-phosphate acyltransferase 2, mitochondrial (Gpat2, D3ZI76); 1-acylglycerol-3-phosphate O-acyltransferase 1; Lipin 2; Diacylglycerol O-acyltransferase 1 (Dgat1, Q9ERM3)

Metabolites:
Anteisopentadecanoyl-CoA; Coenzyme A; DG(i-20:0/16:0/0:0); Dihydroxyacetone phosphate; Glycerol 3-phosphate; Hydrogen Ion; Isoeicosanoyl-CoA; LPA(i-20:0/0:0); NAD; NADH; PA(i-20:0/16:0); Palmityl-CoA; Phosphate; TG(i-20:0/16:0/a-15:0); Water

Reactions and transport:
1. NADH + Dihydroxyacetone phosphate + Hydrogen Ion => NAD + Glycerol 3-phosphate; catalyst: Glycerol-3-phosphate dehydrogenase [NAD(+)], cytoplasmic (Gpd1l)
2. Isoeicosanoyl-CoA + Glycerol 3-phosphate => Coenzyme A + LPA(i-20:0/0:0); catalyst: Glycerol-3-phosphate acyltransferase 2, mitochondrial (Gpat2)
3. Transport: LPA(i-20:0/0:0) [Mitochondrial Outer Membrane] => LPA(i-20:0/0:0) [Endoplasmic Reticulum Membrane]
4. LPA(i-20:0/0:0) + Palmityl-CoA => Coenzyme A + PA(i-20:0/16:0); catalyst: 1-acylglycerol-3-phosphate O-acyltransferase 1
5. PA(i-20:0/16:0) + Water => DG(i-20:0/16:0/0:0) + Phosphate; catalyst: Lipin 2
6. Anteisopentadecanoyl-CoA + DG(i-20:0/16:0/0:0) => Coenzyme A + TG(i-20:0/16:0/a-15:0); catalyst: Diacylglycerol O-acyltransferase (Dgat1)

Linked pathways:
Glycolysis via Dihydroxyacetone phosphate

Pathway: De Novo Triacylglycerol Biosynthesis TG(i-20:0/16:0/a-15:0) (SMP0107389, PW108430)